Glycerophospholipid metabolism in Bordetella genomosp 13 AU7206
Subsystem of EMBL GEMs Bordetella genomosp 13 AU7206, a genome-scale metabolic model of Bordetella genomosp 13 AU7206. It holds 131 reactions and 22 genes.
The model file names no subsystems; reactions are grouped by the subsystem or pathway that their identifiers have in BiGG, VMH, KEGG or MetaCyc, so a group may be only a fragment of its pathway.

reaction | equation | compartment | EC | gene rule | PMID
Acyl-(acyl carrier protein):phosphate acyltransferase (C12:0) | Dodecanoyl-ACP (n-C12:0ACP) + H+ + Phosphate -> Acyl carrier protein + Dodecanoly-phosphate (n-C12:0) | cytosol | - | WP_086079647.1 or (WP_003813816.1 and WP_086079647.1) | -
Acyl-phosphate:glycerol-3-phosphate acyltransferase (C12:0) | Dodecanoly-phosphate (n-C12:0) + Glycerol 3-phosphate -> 1-dodecanoyl-sn-glycerol 3-phosphate + H+ + Phosphate | cytosol | - | WP_086079175.1 | -
1-tetradecanoyl-sn-glycerol 3-phosphate O-acyltransferase (n-C12:0) | 1-dodecanoyl-sn-glycerol 3-phosphate + Dodecanoyl-ACP (n-C12:0ACP) -> Acyl carrier protein + 1,2-didodecanoyl-sn-glycerol 3-phosphate | cytosol | 2.3.1.51 | WP_086081192.1 | -
CDP-diacylglycerol synthetase (n-C12:0) | CTP + H+ + 1,2-didodecanoyl-sn-glycerol 3-phosphate -> CDP-1,2-didodecanoylglycerol + Diphosphate | cytosol | 2.7.7.41 | WP_086078036.1 or WP_086079313.1 | -
Phosphatidylglycerol synthase (n-C12:0) | CDP-1,2-didodecanoylglycerol + Glycerol 3-phosphate -> CMP + H+ + Phosphatidylglycerophosphate (didodecanoyl, n-C12:0) | cytosol | 2.7.8.5 | WP_086078598.1 | -
Phosphatidylglycerol phosphate phosphatase (n-C14:0) | H2O + Phosphatidylglycerophosphate (didodecanoyl, n-C12:0) -> Phosphatidylglycerol (didodecanoyl, n-C12:0) + Phosphate | cytosol | 3.1.3.27 | WP_086080929.1 | -
Phosphatidylserine syntase (n-C12:0) | CDP-1,2-didodecanoylglycerol + L-Serine -> CMP + H+ + Phosphatidylserine (didodecanoyl, n-C12:0) | cytosol | 2.7.8.8 | WP_086079768.1 | -
Phosphatidylserine decarboxylase (n-C12:0) | H+ + Phosphatidylserine (didodecanoyl, n-C12:0) -> CO2 + Phosphatidylethanolamine (didodecanoyl, n-C12:0) | cytosol | 4.1.1.65 | WP_086077875.1 | -
Phosphatidate phosphatase (n-C12:0) | H2O + 1,2-didodecanoyl-sn-glycerol 3-phosphate -> 1,2-Diacyl-sn-glycerol (didodecanoyl, n-C12:0) + Phosphate | cytosol | - | - | -
Diacylglycerol kinase (n-C12:0) | 1,2-Diacyl-sn-glycerol (didodecanoyl, n-C12:0) + ATP -> ADP + H+ + 1,2-didodecanoyl-sn-glycerol 3-phosphate | cytosol | - | WP_086077519.1 | -
Acylphosphatase (C12:0) | Dodecanoly-phosphate (n-C12:0) + H2O -> Dodecanoate (n-C12:0) + 2 H+ + Phosphate | cytosol | - | WP_086076755.1 | -
Acyl-(acyl carrier protein):phosphate acyltransferase (C14:0) | H+ + Myristoyl-ACP (n-C14:0ACP) + Phosphate -> Acyl carrier protein + Tetradecanoyl-phosphate (n-C14:0) | cytosol | - | WP_086079647.1 or (WP_003813816.1 and WP_086079647.1) | -
Acyl-phosphate:glycerol-3-phosphate acyltransferase (C14:0) | Glycerol 3-phosphate + Tetradecanoyl-phosphate (n-C14:0) -> 1-tetradecanoyl-sn-glycerol 3-phosphate + H+ + Phosphate | cytosol | - | WP_086079175.1 | -
1-tetradecanoyl-sn-glycerol 3-phosphate O-acyltransferase (n-C14:0) | 1-tetradecanoyl-sn-glycerol 3-phosphate + Myristoyl-ACP (n-C14:0ACP) -> Acyl carrier protein + 1,2-ditetradecanoyl-sn-glycerol 3-phosphate | cytosol | 2.3.1.51 | WP_086081192.1 | -
CDP-diacylglycerol synthetase (n-C14:0) | CTP + H+ + 1,2-ditetradecanoyl-sn-glycerol 3-phosphate -> CDP-1,2-ditetradecanoylglycerol + Diphosphate | cytosol | 2.7.7.41 | WP_086078036.1 or WP_086079313.1 | -
Phosphatidylglycerol synthase (n-C14:0) | CDP-1,2-ditetradecanoylglycerol + Glycerol 3-phosphate -> CMP + H+ + Phosphatidylglycerophosphate (ditetradecanoyl, n-C14:0) | cytosol | - | WP_086078598.1 | -
Phosphatidylglycerol phosphate phosphatase (n-C14:0) | H2O + Phosphatidylglycerophosphate (ditetradecanoyl, n-C14:0) -> Phosphatidylglycerol (ditetradecanoyl, n-C14:0) + Phosphate | cytosol | - | - | -
Phosphatidate phosphatase (n-C14:0) | H2O + 1,2-ditetradecanoyl-sn-glycerol 3-phosphate -> 1,2-Diacyl-sn-glycerol (ditetradecanoyl, n-C14:0) + Phosphate | cytosol | - | - | -
Diacylglycerol kinase (n-C14:0) | 1,2-Diacyl-sn-glycerol (ditetradecanoyl, n-C14:0) + ATP -> ADP + H+ + 1,2-ditetradecanoyl-sn-glycerol 3-phosphate | cytosol | - | WP_086077519.1 | -
Acylphosphatase (C14:0) | H2O + Tetradecanoyl-phosphate (n-C14:0) -> 2 H+ + Phosphate + Tetradecanoate (n-C14:0) | cytosol | - | WP_086076755.1 | -
2-acyl-glycerophospho-ethanolamine acyltransferase (n-C14:0) | 2-Acyl-sn-glycero-3-phosphoethanolamine (n-C14:0) + ATP + Tetradecanoate (n-C14:0) -> AMP + Phosphatidylethanolamine (ditetradecanoyl, n-C14:0) + Diphosphate | cytosol | - | - | -
Acyl-(acyl carrier protein):phosphate acyltransferase (C14:1) | H+ + Phosphate + Cis-tetradec-7-enoyl-[acyl-carrier protein] (n-C14:1) -> Acyl carrier protein + Tetradecanoyl-phosphate (n-C14:1) | cytosol | - | WP_086079647.1 or (WP_003813816.1 and WP_086079647.1) | -
Acyl-phosphate:glycerol-3-phosphate acyltransferase (C14:1) | Glycerol 3-phosphate + Tetradecanoyl-phosphate (n-C14:1) -> 1-tetradec-7-enoyl-sn-glycerol 3-phosphate + H+ + Phosphate | cytosol | - | WP_086079175.1 | -
1-tetradec-7-enoyl-sn-glycerol 3-phosphate O-acyltransferase (n-C14:1) | 1-tetradec-7-enoyl-sn-glycerol 3-phosphate + Cis-tetradec-7-enoyl-[acyl-carrier protein] (n-C14:1) -> Acyl carrier protein + 1,2-ditetradec-7-enoyl-sn-glycerol 3-phosphate | cytosol | 2.3.1.51 | WP_086081192.1 | -
CDP-diacylglycerol synthetase (n-C14:1) | CTP + H+ + 1,2-ditetradec-7-enoyl-sn-glycerol 3-phosphate -> CDP-1,2-ditetradec-7-enoylglycerol + Diphosphate | cytosol | 2.7.7.41 | WP_086078036.1 or WP_086079313.1 | -
Phosphatidylglycerol synthase (n-C14:1) | CDP-1,2-ditetradec-7-enoylglycerol + Glycerol 3-phosphate -> CMP + H+ + Phosphatidylglycerophosphate (ditetradec-7-enoyl, n-C14:1) | cytosol | - | WP_086078598.1 | -
Phosphatidylglycerol phosphate phosphatase (n-C14:1) | H2O + Phosphatidylglycerophosphate (ditetradec-7-enoyl, n-C14:1) -> Phosphatidylglycerol (ditetradec-7-enoyl, n-C14:1) + Phosphate | cytosol | - | - | -
Phosphatidate phosphatase (n-C14:1) | H2O + 1,2-ditetradec-7-enoyl-sn-glycerol 3-phosphate -> 1,2-Diacyl-sn-glycerol (ditetradec-7-enoyl, n-C14:1) + Phosphate | cytosol | - | - | -
Diacylglycerol kinase (n-C14:1) | 1,2-Diacyl-sn-glycerol (ditetradec-7-enoyl, n-C14:1) + ATP -> ADP + H+ + 1,2-ditetradec-7-enoyl-sn-glycerol 3-phosphate | cytosol | - | WP_086077519.1 | -
Acylphosphatase (C14:1) | H2O + Tetradecanoyl-phosphate (n-C14:1) -> 2 H+ + Phosphate + Tetradecenoate (n-C14:1) | cytosol | - | WP_086076755.1 | -
2-acyl-glycerophospho-ethanolamine acyltransferase (n-C14:1) | 2-Acyl-sn-glycero-3-phosphoethanolamine (n-C14:1) + ATP + Tetradecenoate (n-C14:1) -> AMP + Phosphatidylethanolamine (ditetradec-7-enoyl, n-C14:1) + Diphosphate | cytosol | - | - | -
Acyl-(acyl carrier protein):phosphate acyltransferase (C16:0) | H+ + Palmitoyl-ACP (n-C16:0ACP) + Phosphate -> Acyl carrier protein + Hexadecanoyl-phosphate (n-C16:0) | cytosol | - | WP_086079647.1 or (WP_003813816.1 and WP_086079647.1) | -
Acyl-phosphate:glycerol-3-phosphate acyltransferase (C16:0) | Glycerol 3-phosphate + Hexadecanoyl-phosphate (n-C16:0) -> 1-hexadecanoyl-sn-glycerol 3-phosphate + H+ + Phosphate | cytosol | - | WP_086079175.1 | -
1-hexadecanoyl-sn-glycerol 3-phosphate O-acyltransferase (n-C16:0) | 1-hexadecanoyl-sn-glycerol 3-phosphate + Palmitoyl-ACP (n-C16:0ACP) -> Acyl carrier protein + 1,2-dihexadecanoyl-sn-glycerol 3-phosphate | cytosol | 2.3.1.51 | WP_086079314.1 or WP_086081192.1 | -
CDP-diacylglycerol synthetase (n-C16:0) | CTP + H+ + 1,2-dihexadecanoyl-sn-glycerol 3-phosphate -> CDP-1,2-dihexadecanoylglycerol + Diphosphate | cytosol | 2.7.7.41 | WP_086078036.1 or WP_086079313.1 | -
Phosphatidylglycerol synthase (n-C16:0) | CDP-1,2-dihexadecanoylglycerol + Glycerol 3-phosphate -> CMP + H+ + Phosphatidylglycerophosphate (dihexadecanoyl, n-C16:0) | cytosol | 2.7.8.5 | WP_086078598.1 | -
Phosphatidylglycerol phosphate phosphatase (n-C16:0) | H2O + Phosphatidylglycerophosphate (dihexadecanoyl, n-C16:0) -> Phosphatidylglycerol (dihexadecanoyl, n-C16:0) + Phosphate | cytosol | 3.1.3.27 | WP_086080929.1 | -
Phosphatidylserine syntase (n-C16:0) | CDP-1,2-dihexadecanoylglycerol + L-Serine -> CMP + H+ + Phosphatidylserine (dihexadecanoyl, n-C16:0) | cytosol | 2.7.8.8 | WP_086079768.1 | -
Phosphatidylserine decarboxylase (n-C16:0) | H+ + Phosphatidylserine (dihexadecanoyl, n-C16:0) -> CO2 + Phosphatidylethanolamine (dihexadecanoyl, n-C16:0) | cytosol | 4.1.1.65 | WP_086077875.1 | -
Phosphatidate phosphatase (n-C16:0) | H2O + 1,2-dihexadecanoyl-sn-glycerol 3-phosphate -> 1,2-Diacyl-sn-glycerol (dihexadecanoyl, n-C16:0) + Phosphate | cytosol | 3.1.3.4 | WP_086080069.1 | -
Diacylglycerol kinase (n-C16:0) | 1,2-Diacyl-sn-glycerol (dihexadecanoyl, n-C16:0) + ATP -> ADP + H+ + 1,2-dihexadecanoyl-sn-glycerol 3-phosphate | cytosol | 2.7.1.107 | WP_086077519.1 | -
Acylphosphatase (C16:0) | H2O + Hexadecanoyl-phosphate (n-C16:0) -> 2 H+ + Hexadecanoate (n-C16:0) + Phosphate | cytosol | - | WP_086076755.1 | -
Acyl-(acyl carrier protein):phosphate acyltransferase (C16:1) | H+ + Cis-hexadec-9-enoyl-[acyl-carrier protein] (n-C16:1) + Phosphate -> Acyl carrier protein + Hexadecanoyl-phosphate (n-C16:1) | cytosol | - | WP_086079647.1 or (WP_003813816.1 and WP_086079647.1) | -
Acyl-phosphate:glycerol-3-phosphate acyltransferase (C16:1) | Glycerol 3-phosphate + Hexadecanoyl-phosphate (n-C16:1) -> 1-hexadec-9-enoyl-sn-glycerol 3-phosphate + H+ + Phosphate | cytosol | - | WP_086079175.1 | -
1-hexadec-7-enoyl-sn-glycerol 3-phosphate O-acyltransferase (n-C16:1) | 1-hexadec-9-enoyl-sn-glycerol 3-phosphate + Cis-hexadec-9-enoyl-[acyl-carrier protein] (n-C16:1) -> Acyl carrier protein + 1,2-dihexadec-9-enoyl-sn-glycerol 3-phosphate | cytosol | 2.3.1.51 | WP_086081192.1 | -
CDP-diacylglycerol synthetase (n-C16:1) | CTP + H+ + 1,2-dihexadec-9-enoyl-sn-glycerol 3-phosphate -> CDP-1,2-dihexadec-9-enoylglycerol + Diphosphate | cytosol | 2.7.7.41 | WP_086078036.1 or WP_086079313.1 | -
Phosphatidylglycerol synthase (n-C16:1) | CDP-1,2-dihexadec-9-enoylglycerol + Glycerol 3-phosphate -> CMP + H+ + Phosphatidylglycerophosphate (dihexadec-9-enoyl, n-C16:1) | cytosol | 2.7.8.5 | WP_086078598.1 | -
Phosphatidylglycerol phosphate phosphatase (n-C16:1) | H2O + Phosphatidylglycerophosphate (dihexadec-9-enoyl, n-C16:1) -> Phosphatidylglycerol (dihexadec-9-enoyl, n-C16:1) + Phosphate | cytosol | 3.1.3.27 | WP_086080929.1 | -
Phosphatidylserine syntase (n-C16:1) | CDP-1,2-dihexadec-9-enoylglycerol + L-Serine -> CMP + H+ + Phosphatidylserine (dihexadec-9-enoyl, n-C16:1) | cytosol | 2.7.8.8 | WP_086079768.1 | -
Phosphatidylserine decarboxylase (n-C16:1) | H+ + Phosphatidylserine (dihexadec-9-enoyl, n-C16:1) -> CO2 + Phosphatidylethanolamine (dihexadec-9enoyl, n-C16:1) | cytosol | 4.1.1.65 | WP_086077875.1 | -
Phosphatidate phosphatase (n-C16:1) | H2O + 1,2-dihexadec-9-enoyl-sn-glycerol 3-phosphate -> 1,2-Diacyl-sn-glycerol (dihexadec-9-enoyl, n-C16:1) + Phosphate | cytosol | - | - | -
Diacylglycerol kinase (n-C16:1) | 1,2-Diacyl-sn-glycerol (dihexadec-9-enoyl, n-C16:1) + ATP -> ADP + H+ + 1,2-dihexadec-9-enoyl-sn-glycerol 3-phosphate | cytosol | - | WP_086077519.1 | -
Acylphosphatase (C16:1) | H2O + Hexadecanoyl-phosphate (n-C16:1) -> 2 H+ + Hexadecenoate (n-C16:1) + Phosphate | cytosol | - | WP_086076755.1 | -
Acyl-(acyl carrier protein):phosphate acyltransferase (C18:0) | H+ + Octadecanoyl-ACP (n-C18:0ACP) + Phosphate -> Acyl carrier protein + Octadecanoyl-phosphate (n-C18:0) | cytosol | - | WP_086079647.1 or (WP_003813816.1 and WP_086079647.1) | -
Acyl-phosphate:glycerol-3-phosphate acyltransferase (C18:0) | Glycerol 3-phosphate + Octadecanoyl-phosphate (n-C18:0) -> 1-octadecanoyl-sn-glycerol 3-phosphate + H+ + Phosphate | cytosol | - | WP_086079175.1 | -
1-octadecanoyl-sn-glycerol 3-phosphate O-acyltransferase (n-C18:0) | 1-octadecanoyl-sn-glycerol 3-phosphate + Octadecanoyl-ACP (n-C18:0ACP) -> Acyl carrier protein + 1,2-dioctadecanoyl-sn-glycerol 3-phosphate | cytosol | 2.3.1.51 | WP_086081192.1 | -
CDP-diacylglycerol synthetase (n-C18:0) | CTP + H+ + 1,2-dioctadecanoyl-sn-glycerol 3-phosphate -> CDP-1,2-dioctadecanoylglycerol + Diphosphate | cytosol | 2.7.7.41 | WP_086078036.1 or WP_086079313.1 | -
Phosphatidylglycerol synthase (n-C18:0) | CDP-1,2-dioctadecanoylglycerol + Glycerol 3-phosphate -> CMP + H+ + Phosphatidylglycerophosphate (dioctadecanoyl, n-C18:0) | cytosol | 2.7.8.5 | WP_086078598.1 | -
Phosphatidylglycerol phosphate phosphatase (n-C18:0) | H2O + Phosphatidylglycerophosphate (dioctadecanoyl, n-C18:0) -> Phosphatidylglycerol (dioctadecanoyl, n-C18:0) + Phosphate | cytosol | 3.1.3.27 | WP_086080929.1 | -
Phosphatidylserine syntase (n-C18:0) | CDP-1,2-dioctadecanoylglycerol + L-Serine -> CMP + H+ + Phosphatidylserine (dioctadecanoyl, n-C18:0) | cytosol | 2.7.8.8 | WP_086079768.1 | -
Phosphatidylserine decarboxylase (n-C18:0) | H+ + Phosphatidylserine (dioctadecanoyl, n-C18:0) -> CO2 + Phosphatidylethanolamine (dioctadecanoyl, n-C18:0) | cytosol | 4.1.1.65 | WP_086077875.1 | -
Phosphatidate phosphatase (n-C18:0) | H2O + 1,2-dioctadecanoyl-sn-glycerol 3-phosphate -> 1,2-Diacyl-sn-glycerol (dioctadecanoyl, n-C18:0) + Phosphate | cytosol | - | - | -
Diacylglycerol kinase (n-C18:0) | 1,2-Diacyl-sn-glycerol (dioctadecanoyl, n-C18:0) + ATP -> ADP + H+ + 1,2-dioctadecanoyl-sn-glycerol 3-phosphate | cytosol | - | WP_086077519.1 | -
Acylphosphatase (C18:0) | H2O + Octadecanoyl-phosphate (n-C18:0) -> 2 H+ + Octadecanoate (n-C18:0) + Phosphate | cytosol | - | WP_086076755.1 | -
Acyl-(acyl carrier protein):phosphate acyltransferase (C18:1) | H+ + Cis-octadec-11-enoyl-[acyl-carrier protein] (n-C18:1) + Phosphate -> Acyl carrier protein + Octadecanoyl-phosphate (n-C18:1) | cytosol | - | WP_086079647.1 or (WP_003813816.1 and WP_086079647.1) | -
Acyl-phosphate:glycerol-3-phosphate acyltransferase (C18:1) | Glycerol 3-phosphate + Octadecanoyl-phosphate (n-C18:1) -> 1-octadec-11-enoyl-sn-glycerol 3-phosphate + H+ + Phosphate | cytosol | - | WP_086079175.1 | -
1-octadec-7-enoyl-sn-glycerol 3-phosphate O-acyltransferase (n-C18:1) | 1-octadec-11-enoyl-sn-glycerol 3-phosphate + Cis-octadec-11-enoyl-[acyl-carrier protein] (n-C18:1) -> Acyl carrier protein + 1,2-dioctadec-11-enoyl-sn-glycerol 3-phosphate | cytosol | 2.3.1.51 | WP_086081192.1 | -
CDP-diacylglycerol synthetase (n-C18:1) | CTP + H+ + 1,2-dioctadec-11-enoyl-sn-glycerol 3-phosphate -> CDP-1,2-dioctadec-11-enoylglycerol + Diphosphate | cytosol | 2.7.7.41 | WP_086078036.1 or WP_086079313.1 | -
Phosphatidylglycerol synthase (n-C18:1) | CDP-1,2-dioctadec-11-enoylglycerol + Glycerol 3-phosphate -> CMP + H+ + Phosphatidylglycerophosphate (dioctadec-11-enoyl, n-C18:1) | cytosol | 2.7.8.5 | WP_086078598.1 | -
Phosphatidylglycerol phosphate phosphatase (n-C18:1) | H2O + Phosphatidylglycerophosphate (dioctadec-11-enoyl, n-C18:1) -> Phosphatidylglycerol (dioctadec-11-enoyl, n-C18:1) + Phosphate | cytosol | 3.1.3.27 | WP_086080929.1 | -
Phosphatidylserine syntase (n-C18:1) | CDP-1,2-dioctadec-11-enoylglycerol + L-Serine -> CMP + H+ + Phosphatidylserine (dioctadec-11-enoyl, n-C18:1) | cytosol | 2.7.8.8 | WP_086079768.1 | -
Phosphatidylserine decarboxylase (n-C18:1) | H+ + Phosphatidylserine (dioctadec-11-enoyl, n-C18:1) -> CO2 + Phosphatidylethanolamine (dioctadec-11-enoyl, n-C18:1) | cytosol | 4.1.1.65 | WP_086077875.1 | -
Phosphatidate phosphatase (n-C18:1) | H2O + 1,2-dioctadec-11-enoyl-sn-glycerol 3-phosphate -> 1,2-Diacyl-sn-glycerol (dioctadec-11-enoyl, n-C18:1) + Phosphate | cytosol | - | - | -
Diacylglycerol kinase (n-C18:1) | 1,2-Diacyl-sn-glycerol (dioctadec-11-enoyl, n-C18:1) + ATP -> ADP + H+ + 1,2-dioctadec-11-enoyl-sn-glycerol 3-phosphate | cytosol | - | WP_086077519.1 | -
Acylphosphatase (C18:1) | H2O + Octadecanoyl-phosphate (n-C18:1) -> 2 H+ + Octadecenoate (n-C18:1) + Phosphate | cytosol | - | WP_086076755.1 | -
Glycerophosphodiester phosphodiesterase (Glycerophosphocholine) | Sn-Glycero-3-phosphocholine + H2O -> Choline + Glycerol 3-phosphate + H+ | cytosol | 3.1.4.46 | WP_086079160.1 | -
Glycerol-3-phosphate dehydrogenase (NAD) | Glycerol 3-phosphate + NAD+ <-> Dihydroxyacetone phosphate + H+ + NADH | cytosol | 1.1.1.94 | WP_086079967.1 or WP_086080515.1 | -
Glycerol-3-phosphate dehydrogenase (NADP) | Dihydroxyacetone phosphate + H+ + NADPH -> Glycerol 3-phosphate + NADP+ | cytosol | 1.1.1.94 | WP_086080515.1 | -
Glycerophosphodiester phosphodiesterase (Glycerophosphoserine) | Glycerophosphoserine + H2O -> Glycerol 3-phosphate + H+ + L-Serine | cytosol | 3.1.4.46 | WP_086079160.1 | -
Glycerophosphodiester phosphodiesterase (Glycerophosphoglycerol) | Glycerophosphoglycerol + H2O -> Glycerol + Glycerol 3-phosphate + H+ | cytosol | 3.1.4.46 | WP_086079160.1 | -
Glycerophosphodiester phosphodiesterase (Glycerophosphoinositol) | Sn-Glycero-3-phospho-1-inositol + H2O -> Glycerol 3-phosphate + H+ + Myo-Inositol | cytosol | 3.1.4.44 | WP_086079160.1 | -
Lysophospholipase L2 (2-acylglycerophosphoethanolamine, n-C16:0) | 2-Acyl-sn-glycero-3-phosphoethanolamine (n-C16:0) + H2O -> Sn-Glycero-3-phosphoethanolamine + H+ + Hexadecanoate (n-C16:0) | cytosol | 3.1.1.5 | WP_086080877.1 | -
Glycerophosphodiester phosphodiesterase (Glycerophosphoethanolamine) | Sn-Glycero-3-phosphoethanolamine + H2O -> Ethanolamine + Glycerol 3-phosphate + H+ | cytosol | 3.1.4.46 | WP_086079160.1 | -
Lysophospholipase L2 (2-acylglycerophosphoethanolamine, n-C18:0) | 2-Acyl-sn-glycero-3-phosphoethanolamine (n-C18:0) + H2O -> Sn-Glycero-3-phosphoethanolamine + H+ + Octadecanoate (n-C18:0) | cytosol | 3.1.1.5 | WP_086080877.1 | -
Phosphatidylglycerol phosphate phosphatase (periplasm, n-C14:0) | H2O + Phosphatidylglycerophosphate (didodecanoyl, n-C12:0) -> Phosphatidylglycerol (didodecanoyl, n-C12:0) + Phosphate | periplasm | 3.1.3.27 | WP_086080929.1 | -
Cardiolipin synthase (periplasmic, n-C12:0) | 2 Phosphatidylglycerol (didodecanoyl, n-C12:0) <-> Cardiolipin (tetradodecanoyl, n-C12:0) + Glycerol | periplasm | - | WP_086077921.1 or WP_086078815.1 or WP_086081112.1 | -
Cardiolipin hydrolase (periplasm, n-C12:0) | Cardiolipin (tetradodecanoyl, n-C12:0) + H2O -> H+ + 1,2-didodecanoyl-sn-glycerol 3-phosphate + Phosphatidylglycerol (didodecanoyl, n-C12:0) | periplasm | - | - | -
Phospholipase A2 (phosphatidate, n-C12:0) (periplasm) | H2O + 1,2-didodecanoyl-sn-glycerol 3-phosphate -> 1-dodecanoyl-sn-glycerol 3-phosphate + Dodecanoate (n-C12:0) + H+ | periplasm | 3.1.1.4 | - | -
Lysophospholipase L1 (2-acylglycerophosphotidate, n-C12:0) (periplasm) | 1-dodecanoyl-sn-glycerol 3-phosphate + H2O -> Dodecanoate (n-C12:0) + Glycerol 3-phosphate + H+ | periplasm | 3.1.1.5 | WP_086079158.1 | -
Phospholipase A2 (phosphatidylglycerol, n-C12:0) (periplasm) | H2O + Phosphatidylglycerol (didodecanoyl, n-C12:0) -> 1-Acyl-sn-glycero-3-phosphoglycerol (n-C12:0) + Dodecanoate (n-C12:0) + H+ | periplasm | - | - | -
Lysophospholipase L1 (2-acylglycerophosphoglycerol, n-C12:0) (periplasm) | 1-Acyl-sn-glycero-3-phosphoglycerol (n-C12:0) + H2O -> Dodecanoate (n-C12:0) + Glycerophosphoglycerol + H+ | periplasm | - | WP_086079158.1 | -
Cardiolipin synthase (periplasmic, n-C14:0) | 2 Phosphatidylglycerol (ditetradecanoyl, n-C14:0) <-> Cardiolipin (tetratetradecanoyl, n-C14:0) + Glycerol | periplasm | - | WP_086077921.1 or WP_086078815.1 or WP_086081112.1 | -
Cardiolipin hydrolase (periplasm, n-C14:0) | Cardiolipin (tetratetradecanoyl, n-C14:0) + H2O -> H+ + 1,2-ditetradecanoyl-sn-glycerol 3-phosphate + Phosphatidylglycerol (ditetradecanoyl, n-C14:0) | periplasm | - | - | -
Phospholipase A2 (phosphatidate, n-C14:0) (periplasm) | H2O + 1,2-ditetradecanoyl-sn-glycerol 3-phosphate -> 1-tetradecanoyl-sn-glycerol 3-phosphate + H+ + Tetradecanoate (n-C14:0) | periplasm | 3.1.1.4 | - | -
Lysophospholipase L1 (2-acylglycerophosphotidate, n-C14:0) (periplasm) | 1-tetradecanoyl-sn-glycerol 3-phosphate + H2O -> Glycerol 3-phosphate + H+ + Tetradecanoate (n-C14:0) | periplasm | 3.1.1.5 | WP_086079158.1 | -
Cardiolipin synthase (periplasmic, n-C14:1) | 2 Phosphatidylglycerol (ditetradec-7-enoyl, n-C14:1) <-> Cardiolipin (tetratetradec-7-enoyl, n-C14:1) + Glycerol | periplasm | - | WP_086077921.1 or WP_086078815.1 or WP_086081112.1 | -
Cardiolipin hydrolase (periplasm, n-C14:1) | Cardiolipin (tetratetradec-7-enoyl, n-C14:1) + H2O -> H+ + 1,2-ditetradec-7-enoyl-sn-glycerol 3-phosphate + Phosphatidylglycerol (ditetradec-7-enoyl, n-C14:1) | periplasm | - | - | -
Phospholipase A2 (phosphatidate, n-C14:1) (periplasm) | H2O + 1,2-ditetradec-7-enoyl-sn-glycerol 3-phosphate -> 1-tetradec-7-enoyl-sn-glycerol 3-phosphate + H+ + Tetradecenoate (n-C14:1) | periplasm | 3.1.1.4 | - | -
Lysophospholipase L1 (2-acylglycerophosphotidate, n-C14:1) (periplasm) | 1-tetradec-7-enoyl-sn-glycerol 3-phosphate + H2O -> Glycerol 3-phosphate + H+ + Tetradecenoate (n-C14:1) | periplasm | 3.1.1.5 | WP_086079158.1 | -
Cardiolipin synthase (periplasmic, n-C16:0) | 2 Phosphatidylglycerol (dihexadecanoyl, n-C16:0) <-> Cardiolipin (tetrahexadecanoyl, n-C16:0) + Glycerol | periplasm | - | WP_086077921.1 or WP_086078815.1 or WP_086081112.1 | -
Cardiolipin hydrolase (periplasm, n-C16:0) | Cardiolipin (tetrahexadecanoyl, n-C16:0) + H2O -> H+ + 1,2-dihexadecanoyl-sn-glycerol 3-phosphate + Phosphatidylglycerol (dihexadecanoyl, n-C16:0) | periplasm | - | - | -
Phospholipase A2 (phosphatidate, n-C16:0) (periplasm) | H2O + 1,2-dihexadecanoyl-sn-glycerol 3-phosphate -> 1-hexadecanoyl-sn-glycerol 3-phosphate + H+ + Hexadecanoate (n-C16:0) | periplasm | 3.1.1.4 | - | -
Lysophospholipase L1 (2-acylglycerophosphotidate, n-C16:0) (periplasm) | 1-hexadecanoyl-sn-glycerol 3-phosphate + H2O -> Glycerol 3-phosphate + H+ + Hexadecanoate (n-C16:0) | periplasm | 3.1.1.5 | WP_086079158.1 | -
Cardiolipin synthase (periplasmic, n-C16:1) | 2 Phosphatidylglycerol (dihexadec-9-enoyl, n-C16:1) <-> Cardiolipin (tetrahexadec-9-enoyl, n-C16:1) + Glycerol | periplasm | - | WP_086077921.1 or WP_086078815.1 or WP_086081112.1 | -
Cardiolipin hydrolase (periplasm, n-C16:1) | Cardiolipin (tetrahexadec-9-enoyl, n-C16:1) + H2O -> H+ + 1,2-dihexadec-9-enoyl-sn-glycerol 3-phosphate + Phosphatidylglycerol (dihexadec-9-enoyl, n-C16:1) | periplasm | - | - | -
Phospholipase A2 (phosphatidate, n-C16:1) (periplasm) | H2O + 1,2-dihexadec-9-enoyl-sn-glycerol 3-phosphate -> 1-hexadec-9-enoyl-sn-glycerol 3-phosphate + H+ + Hexadecenoate (n-C16:1) | periplasm | - | - | -
Lysophospholipase L1 (2-acylglycerophosphotidate, n-C16:1) (periplasm) | 1-hexadec-9-enoyl-sn-glycerol 3-phosphate + H2O -> Glycerol 3-phosphate + H+ + Hexadecenoate (n-C16:1) | periplasm | - | WP_086079158.1 | -
Cardiolipin synthase (periplasmic, n-C18:0) | 2 Phosphatidylglycerol (dioctadecanoyl, n-C18:0) <-> Cardiolipin (tetraoctadecanoyl, n-C18:0) + Glycerol | periplasm | - | WP_086077921.1 or WP_086078815.1 or WP_086081112.1 | -
Cardiolipin hydrolase (periplasm, n-C18:0) | Cardiolipin (tetraoctadecanoyl, n-C18:0) + H2O -> H+ + 1,2-dioctadecanoyl-sn-glycerol 3-phosphate + Phosphatidylglycerol (dioctadecanoyl, n-C18:0) | periplasm | - | - | -
Phospholipase A2 (phosphatidate, n-C18:0) (periplasm) | H2O + 1,2-dioctadecanoyl-sn-glycerol 3-phosphate -> 1-octadecanoyl-sn-glycerol 3-phosphate + H+ + Octadecanoate (n-C18:0) | periplasm | 3.1.1.4 | - | -
Lysophospholipase L1 (2-acylglycerophosphotidate, n-C18:0) (periplasm) | 1-octadecanoyl-sn-glycerol 3-phosphate + H2O -> Glycerol 3-phosphate + H+ + Octadecanoate (n-C18:0) | periplasm | 3.1.1.5 | WP_086079158.1 | -
Cardiolipin synthase (periplasmic, n-C18:1) | 2 Phosphatidylglycerol (dioctadec-11-enoyl, n-C18:1) <-> Cardiolipin (tetraoctadec-11-enoyl, n-C18:1) + Glycerol | periplasm | - | WP_086077921.1 or WP_086078815.1 or WP_086081112.1 | -
Cardiolipin hydrolase (periplasm, n-C18:1) | Cardiolipin (tetraoctadec-11-enoyl, n-C18:1) + H2O -> H+ + 1,2-dioctadec-11-enoyl-sn-glycerol 3-phosphate + Phosphatidylglycerol (dioctadec-11-enoyl, n-C18:1) | periplasm | - | - | -
Phospholipase A2 (phosphatidate, n-C18:1) (periplasm) | H2O + 1,2-dioctadec-11-enoyl-sn-glycerol 3-phosphate -> 1-octadec-11-enoyl-sn-glycerol 3-phosphate + H+ + Octadecenoate (n-C18:1) | periplasm | - | - | -
Lysophospholipase L1 (2-acylglycerophosphotidate, n-C18:1) (periplasm) | 1-octadec-11-enoyl-sn-glycerol 3-phosphate + H2O -> Glycerol 3-phosphate + H+ + Octadecenoate (n-C18:1) | periplasm | - | WP_086079158.1 | -
Phosphatidylglycerol phosphate phosphatase (periplasm, n-C14:0) | H2O + Phosphatidylglycerophosphate (ditetradecanoyl, n-C14:0) -> Phosphatidylglycerol (ditetradecanoyl, n-C14:0) + Phosphate | periplasm | - | - | -
Phosphatidylglycerol phosphate phosphatase (periplasm, n-C14:1) | H2O + Phosphatidylglycerophosphate (ditetradec-7-enoyl, n-C14:1) -> Phosphatidylglycerol (ditetradec-7-enoyl, n-C14:1) + Phosphate | periplasm | - | - | -
Phosphatidylglycerol phosphate phosphatase (periplasm, n-C16:0) | H2O + Phosphatidylglycerophosphate (dihexadecanoyl, n-C16:0) -> Phosphatidylglycerol (dihexadecanoyl, n-C16:0) + Phosphate | periplasm | 3.1.3.27 | WP_086080929.1 | -
Phosphatidylglycerol phosphate phosphatase (periplasm, n-C16:1) | H2O + Phosphatidylglycerophosphate (dihexadec-9-enoyl, n-C16:1) -> Phosphatidylglycerol (dihexadec-9-enoyl, n-C16:1) + Phosphate | periplasm | 3.1.3.27 | WP_086080929.1 | -
Phosphatidylglycerol phosphate phosphatase (periplasm, n-C18:0) | H2O + Phosphatidylglycerophosphate (dioctadecanoyl, n-C18:0) -> Phosphatidylglycerol (dioctadecanoyl, n-C18:0) + Phosphate | periplasm | 3.1.3.27 | WP_086080929.1 | -
Phosphatidylglycerol phosphate phosphatase (periplasm, n-C18:1) | H2O + Phosphatidylglycerophosphate (dioctadec-11-enoyl, n-C18:1) -> Phosphatidylglycerol (dioctadec-11-enoyl, n-C18:1) + Phosphate | periplasm | 3.1.3.27 | WP_086080929.1 | -
Phospholipase A1 (phosphatidylethanolamine, n-C14:0) (periplasm) | H2O + Phosphatidylethanolamine (ditetradecanoyl, n-C14:0) -> 2-Acyl-sn-glycero-3-phosphoethanolamine (n-C14:0) + H+ + Tetradecanoate (n-C14:0) | periplasm | - | - | -
Phospholipase A1 (phosphatidylethanolamine, n-C14:1) (periplasm) | H2O + Phosphatidylethanolamine (ditetradec-7-enoyl, n-C14:1) -> 2-Acyl-sn-glycero-3-phosphoethanolamine (n-C14:1) + H+ + Tetradecenoate (n-C14:1) | periplasm | - | - | -
Phospholipase A1 (phosphatidylethanolamine, n-C16:0) (periplasm) | H2O + Phosphatidylethanolamine (dihexadecanoyl, n-C16:0) -> 2-Acyl-sn-glycero-3-phosphoethanolamine (n-C16:0) + H+ + Hexadecanoate (n-C16:0) | periplasm | 3.1.1.32 | - | -
Phospholipase A1 (phosphatidylethanolamine, n-C18:0) (periplasm) | H2O + Phosphatidylethanolamine (dioctadecanoyl, n-C18:0) -> 2-Acyl-sn-glycero-3-phosphoethanolamine (n-C18:0) + H+ + Octadecanoate (n-C18:0) | periplasm | 3.1.1.32 | - | -
Phospholipase A2 (phosphatidylethanolamine, n-C12:0) (periplasm) | H2O + Phosphatidylethanolamine (didodecanoyl, n-C12:0) -> 1-Acyl-sn-glycero-3-phosphoethanolamine (n-C12:0) + Dodecanoate (n-C12:0) + H+ | periplasm | - | - | -
Lysophospholipase L1 (2-acylglycerophosphoethanolamine, n-C12:0) (periplasm) | 1-Acyl-sn-glycero-3-phosphoethanolamine (n-C12:0) + H2O -> Dodecanoate (n-C12:0) + Sn-Glycero-3-phosphoethanolamine + H+ | periplasm | - | WP_086079158.1 | -
Phospholipase A2 (phosphatidylethanolamine, n-C16:1) (periplasm) | H2O + Phosphatidylethanolamine (dihexadec-9enoyl, n-C16:1) -> 1-Acyl-sn-glycero-3-phosphoethanolamine (n-C16:1) + H+ + Hexadecenoate (n-C16:1) | periplasm | - | - | -
Lysophospholipase L1 (2-acylglycerophosphoethanolamine, n-C16:1) (periplasm) | 1-Acyl-sn-glycero-3-phosphoethanolamine (n-C16:1) + H2O -> Sn-Glycero-3-phosphoethanolamine + H+ + Hexadecenoate (n-C16:1) | periplasm | - | WP_086079158.1 | -
Phospholipase A2 (phosphatidylethanolamine, n-C18:1) (periplasm) | H2O + Phosphatidylethanolamine (dioctadec-11-enoyl, n-C18:1) -> 1-Acyl-sn-glycero-3-phosphoethanolamine (n-C18:1) + H+ + Octadecenoate (n-C18:1) | periplasm | - | - | -
Lysophospholipase L1 (2-acylglycerophosphoethanolamine, n-C18:1) (periplasm) | 1-Acyl-sn-glycero-3-phosphoethanolamine (n-C18:1) + H2O -> Sn-Glycero-3-phosphoethanolamine + H+ + Octadecenoate (n-C18:1) | periplasm | - | WP_086079158.1 | -